Cardiolipin Biosynthesis CL(16:0/18:4(6Z,9Z,12Z,15Z)/16:0/20:5(5Z,8Z,11Z,14Z,17Z)) (SMP0281039)

Organism: Mus musculus
Category: Metabolite Pathway / Metabolic

Description:
Cardiolipin (CL) is an important component of the inner mitochondrial membrane where it constitutes about 20% of the total lipid composition. It is essential for the optimal function of numerous enzymes that are involved in mitochondrial energy metabolism (Wikipedia). Cardiolipin biosynthesis occurs mainly in the mitochondria, but there also exists an alternative synthesis route for CDP-diacylglycerol that takes place in the endoplasmic reticulum. This second route may supplement this pathway. All membrane-localized enzymes are coloured dark green in the image. First, dihydroxyacetone phosphate (or glycerone phosphate) from glycolysis is used by the cytosolic enzyme glycerol-3-phosphate dehydrogenase [NAD(+)] to synthesize sn-glycerol 3-phosphate. Second, the mitochondrial outer membrane enzyme glycerol-3-phosphate acyltransferase esterifies an acyl-group to the sn-1 position of sn-glycerol 3-phosphate to form 1-acyl-sn-glycerol 3-phosphate (lysophosphatidic acid or LPA). Third, the enzyme 1-acyl-sn-glycerol-3-phosphate acyltransferase converts LPA into phosphatidic acid (PA or 1,2-diacyl-sn-glycerol 3-phosphate) by esterifying an acyl-group to the sn-2 position of the glycerol backbone. PA is then transferred to the inner mitochondrial membrane to continue cardiolipin synthesis. Fourth, magnesium-dependent phosphatidate cytidylyltransferase catalyzes the conversion of PA into CDP-diacylglycerol. Fifth, CDP-diacylglycerol--glycerol-3-phosphate 3-phosphatidyltransferase synthesizes phosphatidylglycerophosphate (PGP). Sixth, phosphatidylglycerophosphatase and protein-tyrosine phosphatase dephosphorylates PGP to form phosphatidylglycerol (PG). Last, cardiolipin synthase catalyzes the synthesis of cardiolipin by transferring a phosphatidyl group from a second CDP-diacylglycerol to PG. It requires a divalent metal cation cofactor.

Reactions among these elements:
1. Dihydroxyacetone phosphate + NADH => Glycerol 3-phosphate + NAD; enzyme: Glycerol-3-phosphate dehydrogenase [NAD(+)], cytoplasmic (Gpd1)
2. LysoPA(16:0/0:0) + Stearidonoyl-CoA => Coenzyme A + PA(16:0/18:4(6Z,9Z,12Z,15Z)); enzyme: 1-Acyl-sn-glycerol-3-phosphate acyltransferase epsilon

Proteins:
Glycerol-3-phosphate dehydrogenase [NAD(+)], cytoplasmic (Gpd1, P13707); Glycerol-3-phosphate dehydrogenase [NAD(+)], cytoplasmic (Gpd1, Q5DTS5); 1-Acyl-sn-glycerol-3-phosphate acyltransferase epsilon (Agpat5, Q9D1E8); 1-acyl-sn-glycerol-3-phosphate acyltransferase epsilon (Agpat5, Q8CGN6); Phosphatidate cytidylyltransferase 2 (Cds2, Q99L43); Phosphatidate cytidylyltransferase 2 (Cds2, Q6NSU1); CDP-diacylglycerol--glycerol-3-phosphate 3-phosphatidyltransferase, mitochondrial (Pgs1, Q8BHF7); CDP-diacylglycerol--glycerol-3-phosphate 3-phosphatidyltransferase, mitochondrial (Pgs1, Q8R4R7); Phosphatidylglycerophosphatase and protein-tyrosine phosphatase 1 (Ptpmt1, Q66GT5); Phosphatidylglycerophosphatase and protein-tyrosine phosphatase 1 (Ptpmt1, Q9D622); Glycerol-3-phosphate acyltransferase; Cardiolipin synthase

Genes in the diagram:
Gpam, Crls1

Metabolites:
CDP-DG(16:0/20:5(5Z,8Z,11Z,14Z,17Z)); Coenzyme A; Cytidine monophosphate; Cytidine triphosphate; Dihydroxyacetone phosphate; Glycerol 3-phosphate; Hydrogen Ion; LysoPA(16:0/0:0); NAD; NADH; PA(16:0/18:4(6Z,9Z,12Z,15Z)); PG(16:0/16:0); Phosphate; Pyrophosphate; Stearidonoyl-CoA; Water

References:
PMID 3027100, PMID 3755721, PMID 3015943, PMID 1721057, PMID 16682971, PMID 16141072